Organism: Mus musculus
Category: Metabolic

Summary:
A triglyceride (TG, triacylglycerol, TAG, or triacylglyceride) is an ester derived from glycerol and three fatty acids. Triglycerides are the main constituents of body fat in humans and other animals, as well as vegetable fat. They are also present in the blood to enable the bidirectional transference of adipose fat and blood glucose from the liver, and are a major component of human skin oils (Wikipedia). De novo biosynthesis of triglycerides is also known as the phosphatidic acid pathway, and it is mainly associated with the liver and adipose tissue. All membrane-localized enzymes are coloured dark green in the image. First, dihydroxyacetone phosphate (or glycerone phosphate) from glycolysis is used by the cytosolic enzyme glycerol-3-phosphate dehydrogenase [NAD(+)] to synthesize sn-glycerol 3-phosphate. Second, the mitochondrial outer membrane enzyme glycerol-3-phosphate acyltransferase esterifies an acyl-group to the sn-1 position of sn-glycerol 3-phosphate to form 1-acyl-sn-glycerol 3-phosphate (lysophosphatidic acid or LPA). The next three steps are localized to the endoplasmic reticulum membrane. The enzyme 1-acyl-sn-glycerol-3-phosphate acyltransferase converts LPA into phosphatidic acid (1,2-diacyl-sn-glycerol 3-phosphate) by esterifying an acyl-group to the sn-2 position of the glycerol backbone. Next, magnesium-dependent phosphatidate phosphatase catalyzes the conversion of phosphatidic acid into diacylglycerol. Last, the enzyme diacylglycerol O-acyltransferase synthesizes triacylglycerol from diacylglycerol and a fatty acyl-CoA.

Proteins:
Diacylglycerol O-acyltransferase 1 (Dgat1, Q9Z2A7); Glycerol-3-phosphate acyltransferase 1, mitochondrial (Gpam, Q61586); Phosphatidate phosphatase LPIN1 (Lpin1, Q91ZP3); 1-acyl-sn-glycerol-3-phosphate acyltransferase beta (Agpat2, Q8K3K7); Glycerol-3-phosphate dehydrogenase [NAD(+)], cytoplasmic (Gpd1, P13707)

Metabolites:
Coenzyme A; DG(18:1(11Z)/18:1(9Z)/0:0); Dihydroxyacetone phosphate; Glycerol 3-phosphate; Hydrogen Ion; LPA(18:1(11Z)/0:0); Linoleoyl-CoA; NAD; NADH; Oleoyl-CoA; PA(18:1(11Z)/18:1(9Z)); Phosphate; TG(18:1(11Z)/18:1(9Z)/18:2(9Z,12Z)); Water; cis-Vaccenoyl-CoA

Reactions:
1. NADH + Dihydroxyacetone phosphate + Hydrogen Ion => NAD + Glycerol 3-phosphate; enzyme: Glycerol-3-phosphate dehydrogenase [NAD(+)], cytoplasmic (Gpd1)
2. Glycerol 3-phosphate + cis-Vaccenoyl-CoA => Coenzyme A + LPA(18:1(11Z)/0:0); enzyme: Glycerol-3-phosphate acyltransferase 1, mitochondrial (Gpam)
3. Transport: LPA(18:1(11Z)/0:0) [Mitochondrial Outer Membrane] => LPA(18:1(11Z)/0:0) [Endoplasmic Reticulum Membrane]
4. Oleoyl-CoA + LPA(18:1(11Z)/0:0) => Coenzyme A + PA(18:1(11Z)/18:1(9Z)); enzyme: 1-acyl-sn-glycerol-3-phosphate acyltransferase beta (Agpat2)
5. Water + PA(18:1(11Z)/18:1(9Z)) => DG(18:1(11Z)/18:1(9Z)/0:0) + Phosphate; enzyme: Phosphatidate phosphatase LPIN1 (Lpin1)
6. Linoleoyl-CoA + DG(18:1(11Z)/18:1(9Z)/0:0) => Coenzyme A + TG(18:1(11Z)/18:1(9Z)/18:2(9Z,12Z)); enzyme: Diacylglycerol O-acyltransferase 1 (Dgat1)

Linked pathways:
Glycolysis via Dihydroxyacetone phosphate

Pathway: De Novo Triacylglycerol Biosynthesis TG(18:1(11Z)/18:1(9Z)/18:2(9Z,12Z)) (SMP0066121, PW067131)